One subsystem of Gut microbiome atlas model msp_0243, a genome-scale metabolic model of [Clostridium] sp. CAG:253 (metagenomic species pangenome msp_0243): 48 reactions.
The model file names no subsystems; reactions are grouped by the subsystem or pathway that their identifiers have in BiGG, VMH, KEGG or MetaCyc, so a group may be only a fragment of its pathway.

1. Cytidine-5'-monophosphate phosphoribo(deoxyribo)hydrolase, EC 3.2.2.10
   H2O + CMP ⇌ ribose-5-phosphate + Cytosine  (cytosol)

2. Cytidine-5'-monophosphate phosphohydrolase, EC 3.1.3.5, 3.1.3.5
   H2O + CMP → Phosphate + H+ + Cytidine  (cytosol)

3. ATP:cytidine 5'-phosphotransferase, EC 2.7.1.48
   ATP + Cytidine → ADP + CMP  (cytosol)

4. UTP:cytidine 5'-phosphotransferase, EC 2.7.1.48
   UTP + Cytidine → UDP + CMP  (cytosol)

5. GTP:cytidine 5'-phosphotransferase, EC 2.7.1.48
   GTP + Cytidine → GDP + CMP  (cytosol)

6. ITP:cytidine 5'-phosphotransferase, EC 2.7.1.48
   ITP + Cytidine → CMP + IDP  (cytosol)

7. Cytidine aminohydrolase, EC 3.5.4.5
   H2O + H+ + Cytidine → NH3 + Uridine  (cytosol)

8. ATP:uridine 5'-phosphotransferase, EC 2.7.1.48
   ATP + Uridine → ADP + UMP  (cytosol)

9. ATP:nucleoside-phosphate phosphotransferase, EC 2.7.4.4, 2.7.4.14, 2.7.4.22, 2.7.4.-
   ATP + UMP ⇌ ADP + UDP  (cytosol)

10. Uridine 5'-monophosphate phosphohydrolase, EC 3.1.3.5, 3.1.3.5
   H2O + UMP → Phosphate + H+ + Uridine  (cytosol)

11. UTP:uridine 5'-phosphotransferase, EC 2.7.1.48
   UTP + Uridine → UDP + UMP  (cytosol)

12. Orotidine-5'-phosphate carboxy-lyase, EC 4.1.1.23
   H+ + Orotidylic acid ⇌ CO2 + UMP  (cytosol)

13. GTP:uridine 5'-phosphotransferase, EC 2.7.1.48
   GTP + Uridine → GDP + UMP  (cytosol)

14. ITP:uridine 5'-phosphotransferase, EC 2.7.1.48
   ITP + Uridine → IDP + UMP  (cytosol)

15. Uridine:orthophosphate ribosyltransferase, EC 2.4.2.2, 2.4.2.3
   Phosphate + H+ + Uridine ⇌ Uracil + Ribose 1-phosphate  (cytosol)

16. UMP:pyrophosphate phosphoribosyltransferase, EC 2.4.2.9
   Uracil + PRPP → PPi + UMP  (cytosol)

17. deoxyuridine:orthophosphate 2-deoxy-D-ribosyltransferase, EC 2.4.2.1, 2.4.2.4, 2.4.2.23, 2.4.2.2
   Phosphate + H+ + Deoxyuridine ⇌ Uracil + deoxyribose-1-phosphate  (cytosol)

18. dGTP:uridine 5'-phosphotransferase, EC 2.7.1.48
   dGTP + Uridine → UMP + dGDP  (cytosol)

19. dUTP:uridine 5'-phosphotransferase, EC 2.7.1.48
   Uridine + dUTP → UMP + dUDP  (cytosol)

20. ATP:dTMP phosphotransferase, EC 2.7.4.4, 2.7.4.9
   ATP + dUMP ⇌ ADP + dUDP  (cytosol)

21. dGTP:cytidine 5'-phosphotransferase, EC 2.7.1.48
   dGTP + Cytidine → CMP + dGDP  (cytosol)

22. dUTP:cytidine 5'-phosphotransferase, EC 2.7.1.48
   dUTP + Cytidine → CMP + dUDP  (cytosol)

23. ATP:CMP phosphotransferase, EC 2.7.4.14
   ATP + CMP ⇌ ADP + CDP  (cytosol)

24. Carbon-dioxide:L-glutamine amido-ligase (ADP-forming,, EC 6.3.5.5
   H2O + 2 ATP + L-Glutamine + H2CO3 → 2 ADP + Phosphate + L-Glutamate + H+ + Carbamoylphosphate  (cytosol)

25. Carbamoyl-phosphate:L-aspartate carbamoyltransferase, EC 2.1.3.2
   L-Aspartate + Carbamoylphosphate → Phosphate + 2 H+ + N-Carbamoyl-L-aspartate  (cytosol)

26. (S)-Dihydroorotate amidohydrolase, EC 3.5.2.3
   H2O + S-Dihydroorotate ⇌ H+ + N-Carbamoyl-L-aspartate  (cytosol)

27. P1,P4-Bis(5'-nucleosyl)-tetraphosphate nucleotidohydrolase, EC 3.6.1.17
   H2O + UppppU → UTP + UMP  (cytosol)

28. UTP:ammonia ligase(ADP-forming), EC 6.3.4.2
   ATP + NH3 + UTP ⇌ ADP + Phosphate + CTP + 2 H+  (cytosol)

29. UTP:ammonia ligase(ADP-forming), EC 6.3.4.2
   H2O + ATP + L-Glutamine + UTP → ADP + Phosphate + L-Glutamate + CTP + 2 H+  (cytosol)

30. Ribonucleotide reductase: UTP, EC 1.17.4.2
   UTP + trdrd → H2O + dUTP + trdox  (cytosol)

31. dUTP nucleotidohydrolase, EC 3.6.1.19, 3.6.1.23
   H2O + dUTP → PPi + dUMP  (cytosol)

32. 5'-nucleotidase (dUMP), EC 3.1.3.5, 3.1.3.5
   H2O + dUMP → Phosphate + H+ + Deoxyuridine  (cytosol)

33. ATP:deoxyuridine 5'-phosphotransferase, EC 2.7.1.21
   ATP + Deoxyuridine → ADP + dUMP  (cytosol)

34. (S)-Dihydroorotate:(acceptor) oxidoreductase, EC 1.3.1.14, 1.3.99.11, 1.3.3.2
   NADH + H+ + Orotate → NAD + S-Dihydroorotate  (cytosol)

35. Orotidine-5'-phosphate:pyrophosphate phosphoribosyltransferase, EC 2.4.2.10
   PRPP + Orotate → PPi + Orotidylic acid  (cytosol)

36. ATP:dTMP phosphotransferase, EC 2.7.4.12, 2.7.4.9
   ATP + dTMP ⇌ ADP + dTDP  (cytosol)

37. 5,6-Dihydrouracil amidohydrolase, EC 3.5.2.2
   H2O + Hydrouracil → H+ + 3-Ureidopropanoate  (cytosol)

38. N-Carbamoyl-beta-alanine amidohydrolase, EC 3.5.1.6
   H2O + 2 H+ + 3-Ureidopropanoate → CO2 + NH3 + beta-Alanine  (cytosol)

39. Deoxycytidine aminohydrolase, EC 3.5.4.14, 3.5.4.5
   H2O + H+ + Deoxycytidine → NH3 + Deoxyuridine  (cytosol)

40. 5,6-Dihydrothymine amidohydrolase, EC 3.5.2.2
   H2O + Dihydrothymine → H+ + 3-Ureidoisobutyrate  (cytosol)

41. 3-Ureidoisobutyrate amidohydrolase, EC 3.5.1.6
   H2O + 2 H+ + 3-Ureidoisobutyrate → CO2 + NH3 + 3-Aminoisobutanoate  (cytosol)

42. ATP:pseudouridine 5'-phosphotransferase, EC 2.7.1.83
   ATP + Pseudouridine → ADP + Pseudouridine 5'-phosphate  (cytosol)

43. 2',3'-Cyclic UMP 3'-nucleotidohydrolase, EC 3.1.4.16
   H2O + 2',3'-Cyclic UMP → 3'-UMP  (cytosol)

44. Uridine 3'-monophosphate phosphohydrolase, EC 3.1.3.6
   H2O + 3'-UMP → Phosphate + H+ + Uridine  (cytosol)

45. 2',3'-Cyclic CMP 3'-nucleotidohydrolase, EC 3.1.4.16
   H2O + 2',3'-Cyclic CMP → 3'-CMP  (cytosol)

46. Cytidine 3'-phosphate phosphohydrolase, EC 3.1.3.6
   H2O + 3'-CMP → Phosphate + H+ + Cytidine  (cytosol)

47. TRDR, EC 1.6.4.5, 1.8.1.9
   NADP + trdrd → NADPH + H+ + trdox  (cytosol)

48. 2'-Deoxyuridine 5'-diphosphate:oxidized-thioredoxin, EC 1.17.4.1
   UDP + trdrd → H2O + dUDP + trdox  (cytosol)

Subsystem: Pyrimidine metabolism